Fructose and mannose metabolism in an organism or community that the file does not name
Subsystem of 946_or_mb1_mdr_rdr_dp_mb2_lib_bz_fix (JorgeAEP/JorgeEspejel_MasterThesis), a genome-scale metabolic model of an organism or community that the file does not name. It holds 7 reactions and 10 genes.
The model file names no subsystems; reactions are grouped by the subsystem or pathway that their identifiers have in BiGG, VMH, KEGG or MetaCyc, so a group may be only a fragment of its pathway.

1. A6PAG
   ATP + D-Galactose -> ADP + H+ + D-Galactose 6-phosphate  (cytosol)

2. CD6P
   CTP + D-Fructose 6-phosphate -> CDP + D-Fructose 1,6-bisphosphate + H+  (cytosol)
   Genes: DJGOON_02247

3. D Fructose 1 phosphate D glyceraldehyde 3 phosphate lyase, EC 4.1.2.13
   D-Fructose 1-phosphate <-> Dihydroxyacetone phosphate + D-Glyceraldehyde  (cytosol)
   Genes: DJGOON_01587 or DJGOON_02176 or DJGOON_04694 or DJGOON_04724
   Rhea 30851, 30852; KEGG R02568; MetaNetX MNXR99460

4. ID6P
   D-Fructose 6-phosphate + ITP -> D-Fructose 1,6-bisphosphate + H+ + IDP  (cytosol)
   Genes: DJGOON_02247

5. Mannose 1 phosphate guanylyltransferase, EC 2.7.7.13
   GTP + H+ + D-Mannose 1-phosphate -> GDP-D-mannose + Diphosphate  (cytosol)
   Genes: DJGOON_01750 or DJGOON_04992
   Rhea 15229, 15230; KEGG R00885; MetaNetX MNXR101375

6. D sorbitol dehydrogenase  D fructose producing, EC 1.1.1.14, 1.1.1.15
   NAD+ + D-Sorbitol -> D-Fructose + H+ + NADH  (cytosol)
   Genes: DJGOON_02148 or DJGOON_03710 or DJGOON_03938
   Rhea 33031, 33032; KEGG R00875; MetaNetX MNXR104283

7. UTP:D-fructose-6-phosphate 1-phosphotransferase EC:2.7.1.11
   D-Fructose 6-phosphate + UTP -> D-Fructose 1,6-bisphosphate + H+ + UDP  (cytosol)
   Genes: DJGOON_02247
   MetaNetX MNXR105312

Genes: DJGOON_02247, DJGOON_01587, DJGOON_02176, DJGOON_04694, DJGOON_04724, DJGOON_01750, DJGOON_04992, DJGOON_02148, DJGOON_03710, DJGOON_03938